Pyruvate metabolism in Lactobacillus sakei subsp sakei 23K
Subsystem of AGORA2 Lactobacillus sakei subsp sakei 23K, a genome-scale metabolic model of Lactobacillus sakei subsp sakei 23K, version 2.01. It holds 14 reactions and 21 genes.
Reactions are grouped by the subsystem they have in other AGORA2 strains.

1. acetaldehyde dehydrogenase (acetylating) (ACALD), EC 1.2.1.10
   Acetaldehyde + CoA + NAD+ ⇌ Acetyl-CoA + H+ + NADH  (cytoplasm)
   Genes: 314315.21.peg.373

2. Acetyl-CoA:carbon-dioxide ligase (ADP-forming) (ACCOACL), EC 6.4.1.2
   Acetyl-CoA + Carboxybiotin-carboxyl-carrier protein → Holocarboxylase (biotin covalent bound to Lys residue of apoC) + Malonyl-CoA  (cytoplasm)
   Genes: 314315.21.peg.802 and 314315.21.peg.803

3. phosphotransacetylase (PTAr), EC 2.3.1.8
   Acetyl-CoA + phosphate ⇌ Acetyl phosphate + CoA  (cytoplasm)
   Genes: 314315.21.peg.1314

4. acetate kinase (ACKr), EC 2.7.2.1
   Acetate + ATP ⇌ Acetyl phosphate + ADP  (cytoplasm)
   Genes: 314315.21.peg.1639 or 314315.21.peg.190 or 314315.21.peg.1269

5. acylphosphatase (2) (ACYP_2), EC 3.6.1.7
   Acetyl phosphate + H2O → Acetate + H+ + phosphate  (cytoplasm)
   Genes: 314315.21.peg.1351

6. acetoin dehydrogenase (ACTD), EC 1.1.1.5
   (R)-Acetoin + NAD+ → Diacetyl + H+ + NADH  (cytoplasm)
   Genes: 314315.21.peg.287

7. alcohol dehydrogenase (glycerol) (ALCD19), EC 1.1.1.1
   D-Glyceraldehyde + H+ + NADH ⇌ Glycerol + NAD+  (cytoplasm)
   Genes: 314315.21.peg.373 or 314315.21.peg.533 or 314315.21.peg.1672 or 314315.21.peg.254 or 314315.21.peg.1335 or 314315.21.peg.902

8. D-Lactate Dehydrogenase (LDH_D), EC 1.1.1.28
   D-lactate + NAD+ ⇌ H+ + NADH + Pyruvate  (cytoplasm)

9. pyruvate formate lyase (PFL), EC 2.3.1.54
   CoA + Pyruvate → Acetyl-CoA + Formate  (cytoplasm)
   Genes: 314315.21.peg.949 or 314315.21.peg.948

10. pyruvate oxidase (PYROX), EC 1.2.3.3
   H+ + O2 + phosphate + Pyruvate → Acetyl phosphate + CO2 + Hydrogen peroxide  (cytoplasm)
   Genes: 314315.21.peg.1161 or 314315.21.peg.1792

11. L-Lactate dehydrogenase, irreversible (L_LACD)
   2 Ferricytochrome c + L-lactate → 2 Ferrocytochrome C + 2 H+ + Pyruvate  (cytoplasm)
   Genes: 314315.21.peg.1578 or 314315.21.peg.437

12. L-Lactate dehydrogenase (ubiquinone) (L_LACD2), EC 1.1.2.3
   L-lactate + Ubiquinone-8 → Pyruvate + Ubiquinol-8  (cytoplasm)
   Genes: 314315.21.peg.1578 or 314315.21.peg.437

13. L-Lactate dehydrogenase (menaquinone) (L_LACD3), EC 1.1.2.3
   L-lactate + Menaquinone 8 → Menaquinol 8 + Pyruvate  (cytoplasm)
   Genes: 314315.21.peg.1578 or 314315.21.peg.437

14. Methylglyoxal Synthase (MGSA), EC 4.2.3.3
   Dihydroxyacetone phosphate → methylglyoxal + phosphate  (cytoplasm)
   Genes: 314315.21.peg.1131